Xylene degradation in Chromobacterium haemolyticum
Subsystem of 394935.39 (emmamglass/ProbioticsAndWomensHealth), a genome-scale metabolic model of Chromobacterium haemolyticum. It holds 9 reactions and 6 genes.
The model file names no subsystems; reactions are grouped by the subsystem or pathway that their identifiers have in BiGG, VMH, KEGG or MetaCyc, so a group may be only a fragment of its pathway.
Gene identifiers with a prefix, such as svc:STVA_42970, appear to be sequence matches in KEGG and can belong to other species.

reaction | equation | compartment | EC | gene rule | PMID
4-Methylcatechol:oxygen 2,3-oxidoreductase(decyclizing) | 4-Methylcatechol + O2 => 2-Hydroxy-5-methyl-cis,cis-muconic semialdehyde + H+ | cytosol | 1.13.11.2 | svc:STVA_42970 or ptn:PTRA_a1348 | -
2-Hydroxy-5-Methyl-Cis,Cis-Muconic Semialdehyde:Nad+ 6-Oxidoreductase | 2-Hydroxy-5-methyl-cis,cis-muconic semialdehyde + H2O + NAD <=> 2-Hydroxy-5-methyl-cis,cis-muconate + NADH + 2 H+ | cytosol | 1.2.1.32 | crz:D1345_11535 | -
2-Hydroxy-5-Methyl-Cis,Cis-Muconate 2-Oxo-5-Methyl-Cis-Muconate Isomerase | 2-Hydroxy-5-methyl-cis,cis-muconate <=> 2-Oxo-5-methyl-cis-muconate | cytosol | 5.3.2.- | buo:BRPE64_BCDS07310 | -
2-Oxo-5-methyl-cis-muconate carboxy-lyase | 2-Oxo-5-methyl-cis-muconate + H+ => 2-Hydroxy-cis-hex-2,4-dienoate + CO2 | cytosol | 4.1.1.77 | crz:D1345_11510 | -
3-Methylcatechol:oxygen 2,3-oxidoreductase(decyclizing) | 3-Methylcatechol + O2 => 2-Hydroxy-6-oxo-hept-2,4-dienoate + H+ | cytosol | 1.13.11.2 | svc:STVA_42970 or ptn:PTRA_a1348 | -
rxn03603 | Toluate + NADPH + O2 + H+ => 4-Methylcyclohexa-3,5-diene-1,2-cis-diol-1-carboxylic acid + NADP | cytosol | 1.14.12.- | rot:FIV09_19525 | -
rxn03728 | o-Toluate + NADH + O2 + H+ => 1,2-Dihydroxy-6-methylcyclohexa-3,5-dienecarboxylate + NAD | cytosol | 1.14.12.- | rot:FIV09_19525 | -
benzoate 1,2-dioxygenase | NADH + O2 + H+ + Toluate => 4-Methylcyclohexa-3,5-diene-1,2-cis-diol-1-carboxylic acid + NAD | cytosol | 1.14.12.- | rot:FIV09_19525 | -
benzoate 1,2-dioxygenase | m-toluate + NADH + O2 + H+ => 1,2-Dihydroxy-3-methylcyclohexa-3,5-dienecarboxylate + NAD | cytosol | 1.14.12.- | rot:FIV09_19525 | -

Genes: crz:D1345_11535, svc:STVA_42970, ptn:PTRA_a1348, buo:BRPE64_BCDS07310, crz:D1345_11510, rot:FIV09_19525